BV (cumbof/muODE): adenosylcobinamide-GDP biosynthesis from cobyrinate a,c-diamide
Organism: an organism or community that the file does not name
3 reactions and 2 genes.

- 4 H2O + 4 ATP + 4 L-Glutamine + Adenosyl cobyrinate diamide -> 4 H+ + 4 Phosphate + 4 ADP + 4 L-Glutamate + Adenosylcobyric acid in the cytosol. adenosylcobyric acid synthase (glutamine-hydrolysing) (EC 6.3.5.10), encoded by CP000139_1_3145.
- ATP + Adenosylcobyric acid + (R)-1-Aminopropan-2-yl phosphate -> H+ + Phosphate + ADP + Adenosyl cobinamide phosphate in the cytosol. adenosylcobyric acid:(R)-1-aminopropan-2-yl phosphate ligase (EC 6.3.1.10), encoded by CP000139_1_3147. KEGG R06529; MetaNetX MNXR95439.
- ATP + Adenosylcobyric acid + 1-Aminopropan-2-ol -> H+ + Phosphate + ADP + Adenosyl cobinamide in the cytosol. adenosylcobyric acid:(R)-1-aminopropan-2-ol ligase (ADP-forming) (EC 6.3.1.10), encoded by CP000139_1_3147. KEGG R07302; MetaNetX MNXR95438.

Genes: CP000139_1_3145, CP000139_1_3147